A KEGG organism pathway
Organism: Rhizobium sp. K102 (Prokaryotes > Bacteria > Alphaproteobacteria > Rhizobium)
The steps and any description are KEGG's general ones. This genome's genes are matched to them by orthology.
Only part of this genome's gene assignments is listed here.

Reaction sequence 1
1. Glycerone phosphate <=> D-Glyceraldehyde 3-phosphate. D-Glyceraldehyde 3-phosphate <=> Glycerone phosphate (R01015, EC 5.3.1.1). Catalysed by triosephosphate isomerase (TIM): tpiA (MHI61_12630).
2. D-Glyceraldehyde 3-phosphate <=> 3-Phospho-D-glyceroyl phosphate. D-Glyceraldehyde 3-phosphate + Orthophosphate + NAD+ <=> 3-Phospho-D-glyceroyl phosphate + NADH + H+ (R01061, EC 1.2.1.12). Catalysed by glyceraldehyde 3-phosphate dehydrogenase (phosphorylating): gap (MHI61_27110).
3. 3-Phospho-D-glyceroyl phosphate <=> 3-Phospho-D-glycerate. ATP + 3-Phospho-D-glycerate <=> ADP + 3-Phospho-D-glyceroyl phosphate (R01512, EC 2.7.2.3). Catalysed by phosphoglycerate kinase: MHI61_27090.
4. 3-Phospho-D-glycerate <=> 2-Phospho-D-glycerate. 2-Phospho-D-glycerate <=> 3-Phospho-D-glycerate (R01518, EC 5.4.2.11). Catalysed by 2,3-bisphosphoglycerate-dependent phosphoglycerate mutase: MHI61_11765, MHI61_22910.
5. 2-Phospho-D-glycerate <=> Phosphoenolpyruvate. 2-Phospho-D-glycerate <=> Phosphoenolpyruvate + H2O (R00658, EC 4.2.1.11). Catalysed by enolase 1/2/3: eno (MHI61_12415), eno (MHI61_13655).
6. Phosphoenolpyruvate => Pyruvate. ATP + Pyruvate <=> ADP + Phosphoenolpyruvate (R00200, EC 2.7.1.40). Catalysed by pyruvate kinase: pyk (MHI61_26920).

Reaction sequence 2
1. beta-D-Glucose 6-phosphate => D-Glucono-1,5-lactone 6-phosphate. beta-D-Glucose 6-phosphate + NADP+ <=> D-Glucono-1,5-lactone 6-phosphate + NADPH + H+ (R02736, EC 1.1.1.363, 1.1.1.49). Catalysed by glucose-6-phosphate 1-dehydrogenase: zwf (MHI61_17430), zwf (MHI61_20025). Alternatively: beta-D-Glucose 6-phosphate + NAD+ <=> D-Glucono-1,5-lactone 6-phosphate + NADH + H+ (R10907, EC 1.1.1.363). Catalysed by glucose-6-phosphate 1-dehydrogenase: zwf.
2. D-Glucono-1,5-lactone 6-phosphate => 6-Phospho-D-gluconate. D-Glucono-1,5-lactone 6-phosphate + H2O <=> 6-Phospho-D-gluconate (R02035, EC 3.1.1.31). Catalysed by 6-phosphogluconolactonase: pgl (MHI61_20030).
3. 6-Phospho-D-gluconate => D-Ribulose 5-phosphate. 6-Phospho-D-gluconate + NADP+ <=> D-Ribulose 5-phosphate + CO2 + NADPH + H+ (R01528, EC 1.1.1.44). Catalysed by 6-phosphogluconate dehydrogenase: gndA (MHI61_11175), gnd (MHI61_27155). Alternatively: 6-Phospho-D-gluconate + NAD+ <=> D-Ribulose 5-phosphate + CO2 + NADH + H+ (R10221, EC 1.1.1.343). Catalysed by 6-phosphogluconate dehydrogenase: gndA, gnd.

Reaction sequence 3
1. beta-D-Glucose 6-phosphate => D-Glucono-1,5-lactone 6-phosphate. Reaction R02736 (zwf), as in step 1 of reaction sequence 2.
2. D-Glucono-1,5-lactone 6-phosphate => 6-Phospho-D-gluconate. Reaction R02035 (pgl), as in step 2 of reaction sequence 2.
3. 6-Phospho-D-gluconate => 2-Dehydro-3-deoxy-6-phospho-D-gluconate. 6-Phospho-D-gluconate <=> 2-Dehydro-3-deoxy-6-phospho-D-gluconate + H2O (R02036, EC 4.2.1.12). Catalysed by phosphogluconate dehydratase: edd (MHI61_20035).
4. 2-Dehydro-3-deoxy-6-phospho-D-gluconate <=> D-Glyceraldehyde 3-phosphate + Pyruvate (R05605, EC 4.1.2.14). Catalysed by 2-dehydro-3-deoxyphosphogluconate aldolase / (4S)-4-hydroxy-2-oxoglutarate aldolase: MHI61_26370.

Reaction sequence 4
1. Phosphoenolpyruvate + CO2 => Oxaloacetate. Orthophosphate + Oxaloacetate <=> H2O + Phosphoenolpyruvate + CO2 (R00345, EC 4.1.1.31). Catalysed by phosphoenolpyruvate carboxylase: ppc (MHI61_12455).
2. Oxaloacetate <=> (S)-Malate. (S)-Malate + NAD+ <=> Oxaloacetate + NADH + H+ (R00342, EC 1.1.1.37). Catalysed by malate dehydrogenase: mdh (MHI61_25095).

Reaction sequence 5 (genes listed for only part of it)
1. beta-D-Glucose 6-phosphate => D-Glucono-1,5-lactone 6-phosphate. Reaction R02736 (zwf), as in step 1 of reaction sequence 2. Alternatively: Reaction R10907 (zwf), as in step 1 of reaction sequence 2.
2. D-Glucono-1,5-lactone 6-phosphate => 6-Phospho-D-gluconate. Reaction R02035 (pgl), as in step 2 of reaction sequence 2.
3. 6-Phospho-D-gluconate => D-Ribulose 5-phosphate. Reaction R01528 (gndA, gnd), as in step 3 of reaction sequence 2. Alternatively: Reaction R10221 (gndA, gnd), as in step 3 of reaction sequence 2.
4. D-Ribulose 5-phosphate <=> D-Xylulose 5-phosphate. Reaction R01529.
5. From the product of step 3: D-Ribulose 5-phosphate <=> D-Ribose 5-phosphate. D-Ribose 5-phosphate <=> D-Ribulose 5-phosphate (R01056, EC 5.3.1.6). Catalysed by ribose 5-phosphate isomerase A: rpiA (MHI61_11655).
6. D-Ribose 5-phosphate + D-Xylulose 5-phosphate <=> Sedoheptulose 7-phosphate + D-Glyceraldehyde 3-phosphate. Reaction R01641.
7. Sedoheptulose 7-phosphate + D-Glyceraldehyde 3-phosphate <=> D-Erythrose 4-phosphate + D-Fructose 6-phosphate (R08575, EC 2.2.1.2). Catalysed by transaldolase: tal (MHI61_26200).
8. D-Erythrose 4-phosphate + D-Xylulose 5-phosphate <=> D-Fructose 6-phosphate + D-Glyceraldehyde 3-phosphate. Reaction R01067.
9. D-Fructose 6-phosphate <=> alpha-D-Glucose 6-phosphate. alpha-D-Glucose 6-phosphate <=> D-Fructose 6-phosphate (R13199, EC 5.3.1.9). Catalysed by glucose-6-phosphate isomerase: pgi (MHI61_21225).
10. alpha-D-Glucose 6-phosphate <=> beta-D-Glucose 6-phosphate (R02739, EC 5.3.1.9). Catalysed by glucose-6-phosphate isomerase: pgi.

Reaction sequence 6 (genes listed for only part of it)
1. CO2 + D-Ribulose 1,5-bisphosphate => 3-Phospho-D-glycerate. Reaction R00024.
2. 3-Phospho-D-glycerate <=> 3-Phospho-D-glyceroyl phosphate. Reaction R01512 (MHI61_27090), as in step 3 of reaction sequence 1.
3. 3-Phospho-D-glyceroyl phosphate <=> D-Glyceraldehyde 3-phosphate. Reaction R01061 (gap), as in step 2 of reaction sequence 1.
4. D-Glyceraldehyde 3-phosphate <=> Glycerone phosphate. Reaction R01015 (tpiA), as in step 1 of reaction sequence 1.
5. D-Glyceraldehyde 3-phosphate + Glycerone phosphate <=> D-Fructose 1,6-bisphosphate. D-Fructose 1,6-bisphosphate <=> Glycerone phosphate + D-Glyceraldehyde 3-phosphate (R01068, EC 4.1.2.13). Catalysed by fructose-bisphosphate aldolase, class II: fba (MHI61_30715).
6. D-Fructose 1,6-bisphosphate => D-Fructose 6-phosphate. Reaction R00762.
7. D-Fructose 6-phosphate + D-Glyceraldehyde 3-phosphate <=> D-Erythrose 4-phosphate + D-Xylulose 5-phosphate. Reaction R01067.
8. D-Erythrose 4-phosphate + Glycerone phosphate => Sedoheptulose 1,7-bisphosphate. Sedoheptulose 1,7-bisphosphate <=> Glycerone phosphate + D-Erythrose 4-phosphate (R01829, EC 4.1.2.13). Catalysed by fructose-bisphosphate aldolase, class II: fba.
9. From the product of step 7: D-Erythrose 4-phosphate + D-Fructose 6-phosphate <=> Sedoheptulose 7-phosphate + D-Glyceraldehyde 3-phosphate. Reaction R08575 (tal), as in step 7 of reaction sequence 5.
10. From the product of step 8: Sedoheptulose 1,7-bisphosphate => Sedoheptulose 7-phosphate. Reaction R01845.
11. Sedoheptulose 7-phosphate + D-Glyceraldehyde 3-phosphate <=> D-Ribose 5-phosphate + D-Xylulose 5-phosphate. Reaction R01641.
12. D-Ribose 5-phosphate <=> D-Ribulose 5-phosphate. Reaction R01056 (rpiA), as in step 5 of reaction sequence 5.
13. From the product of step 11: D-Xylulose 5-phosphate <=> D-Ribulose 5-phosphate. Reaction R01529.
14. D-Ribulose 5-phosphate => D-Ribulose 1,5-bisphosphate. Reaction R01523.

Reaction sequence 7 (genes listed for only part of it)
1. 2-Oxoglutarate + Enzyme N6-(lipoyl)lysine => [Dihydrolipoyllysine-residue succinyltransferase] S-succinyldihydrolipoyllysine. Reaction R00621 then R03316 or R01700.
2. [Dihydrolipoyllysine-residue succinyltransferase] S-succinyldihydrolipoyllysine => Succinyl-CoA + Enzyme N6-(dihydrolipoyl)lysine. Succinyl-CoA + Enzyme N6-(dihydrolipoyl)lysine <=> CoA + [Dihydrolipoyllysine-residue succinyltransferase] S-succinyldihydrolipoyllysine (R02570, EC 2.3.1.61). Catalysed by 2-oxoglutarate dehydrogenase E2 component (dihydrolipoamide succinyltransferase): odhB (MHI61_25120).
3. Enzyme N6-(dihydrolipoyl)lysine => Enzyme N6-(lipoyl)lysine. Enzyme N6-(dihydrolipoyl)lysine + NAD+ <=> Enzyme N6-(lipoyl)lysine + NADH + H+ (R07618, EC 1.8.1.4). Catalysed by dihydrolipoyl dehydrogenase: lpdA (MHI61_13620), lpdA (MHI61_25145), lpdA (MHI61_30805).
4. Succinyl-CoA <=> Succinate. ATP + Succinate + CoA <=> ADP + Orthophosphate + Succinyl-CoA (R00405, EC 6.2.1.5). Catalysed by succinyl-CoA synthetase alpha subunit: sucD (MHI61_25105); succinyl-CoA synthetase beta subunit: sucC (MHI61_25100).
5. Succinate <=> Fumarate. Quinone + Succinate <=> Hydroquinone + Fumarate (R02164, EC 1.3.5.1). Catalysed by succinate dehydrogenase membrane anchor subunit: sdhD (MHI61_25060).
6. Fumarate <=> (S)-Malate. (S)-Malate <=> Fumarate + H2O (R01082, EC 4.2.1.2). Catalysed by fumarate hydratase, class II: fumC (MHI61_11635).
7. (S)-Malate <=> Oxaloacetate. Reaction R00342 (mdh), as in step 2 of reaction sequence 4.

Reaction sequence 8 (genes listed for only part of it)
1. Glycine + Lipoylprotein => [Protein]-S8-aminomethyldihydrolipoyllysine + CO2. Reaction R03425.
2. [Protein]-S8-aminomethyldihydrolipoyllysine + Tetrahydrofolate <=> Dihydrolipoylprotein + 5,10-Methylenetetrahydrofolate + Ammonia (R04125, EC 2.1.2.10). Catalysed by glycine cleavage system T protein (aminomethyltransferase): gcvT (MHI61_12245).
3. Dihydrolipoylprotein => Lipoylprotein. Dihydrolipoylprotein + NAD+ <=> Lipoylprotein + NADH + H+ (R03815, EC 1.8.1.4). Catalysed by dihydrolipoyl dehydrogenase: lpdA.
4. From the substrate of step 2: Glycine + Tetrahydrofolate => Ammonia + 5,10-Methylenetetrahydrofolate. Glycine + Tetrahydrofolate + NAD+ <=> 5,10-Methylenetetrahydrofolate + Ammonia + CO2 + NADH + H+ (R01221, EC 1.4.1.27). Catalysed by dihydrolipoyl dehydrogenase: lpdA; glycine cleavage system T protein (aminomethyltransferase): gcvT; glycine cleavage system H protein: gcvH (MHI61_12240).

Reaction sequence 9 (genes listed for only part of it)
1. 3-Phospho-D-glycerate => 3-Phosphonooxypyruvate. 3-Phospho-D-glycerate + NAD+ <=> 3-Phosphonooxypyruvate + NADH + H+ (R01513, EC 1.1.1.95). Catalysed by D-3-phosphoglycerate dehydrogenase / 2-oxoglutarate reductase: MHI61_12450.
2. 3-Phosphonooxypyruvate => O-Phospho-L-serine. Reaction R04173.
3. O-Phospho-L-serine => L-Serine. O-Phospho-L-serine + H2O <=> L-Serine + Orthophosphate (R00582, EC 3.1.3.3). Catalysed by phosphoserine phosphatase: serB (MHI61_09430).

Further reactions
Acetyl-CoA => Malonyl-CoA. ATP + Acetyl-CoA + HCO3- <=> ADP + Orthophosphate + Malonyl-CoA (R00742, EC 6.4.1.2). Catalysed by acetyl-CoA carboxylase, biotin carboxylase subunit: accC (MHI61_14080), accC (MHI61_31380); acetyl-CoA carboxylase carboxyl transferase subunit beta: accD (MHI61_23700).
(R)-Methylmalonyl-CoA <=> Succinyl-CoA (R00833, EC 5.4.99.2). Catalysed by methylmalonyl-CoA mutase: scpA (MHI61_02380).
Pyruvate => Phosphoenolpyruvate. ATP + Pyruvate + Orthophosphate <=> AMP + Phosphoenolpyruvate + Diphosphate (R00206, EC 2.7.9.1). Catalysed by pyruvate, orthophosphate dikinase: ppdK (MHI61_18595).
Pyruvate => Oxaloacetate. ATP + Pyruvate + HCO3- <=> ADP + Orthophosphate + Oxaloacetate (R00344, EC 6.4.1.1). Catalysed by pyruvate carboxylase: pyc (MHI61_24520).
10-Formyltetrahydrofolate => 5,10-Methenyltetrahydrofolate. 5,10-Methenyltetrahydrofolate + H2O <=> 10-Formyltetrahydrofolate + H+ (R01655, EC 3.5.4.9). Catalysed by methylenetetrahydrofolate dehydrogenase (NADP+) / methenyltetrahydrofolate cyclohydrolase: folD (MHI61_20075).
5,10-Methenyltetrahydrofolate => 5,10-Methylenetetrahydrofolate. 5,10-Methylenetetrahydrofolate + NADP+ <=> 5,10-Methenyltetrahydrofolate + NADPH (R01220, EC 1.5.1.5). Catalysed by methylenetetrahydrofolate dehydrogenase (NADP+) / methenyltetrahydrofolate cyclohydrolase: folD.
5,10-Methylenetetrahydrofolate => 5-Methyltetrahydrofolate. 5-Methyltetrahydrofolate + NAD+ <=> 5,10-Methylenetetrahydrofolate + NADH + H+ (R07168, EC 1.5.1.54). Catalysed by methylenetetrahydrofolate reductase (NADH): metF (MHI61_09025).
L-Serine => O-Acetyl-L-serine. L-Serine + Acetyl-CoA <=> O-Acetyl-L-serine + CoA (R00586, EC 2.3.1.30). Catalysed by serine O-acetyltransferase: cysE (MHI61_13880), cysE (MHI61_26425).
Isocitrate => Glyoxylate. Isocitrate <=> Succinate + Glyoxylate (R00479, EC 4.1.3.1). Catalysed by isocitrate/methylisocitrate lyase: aceA (MHI61_19975).
Pyruvate => Acetyl-CoA. Pyruvate + CoA + NAD+ <=> Acetyl-CoA + CO2 + NADH + H+ (R00209, EC 1.2.1.104). Catalysed by pyruvate dehydrogenase E1 component subunit alpha: pdhA (MHI61_13645); dihydrolipoyl dehydrogenase: lpdA.
2-Oxoglutarate => Succinyl-CoA. 2-Oxoglutarate + CoA + NAD+ <=> Succinyl-CoA + CO2 + NADH + H+ (R08549, EC 1.2.1.105). Catalysed by dihydrolipoyl dehydrogenase: lpdA; 2-oxoglutarate dehydrogenase E2 component (dihydrolipoamide succinyltransferase): odhB.
alpha-D-Glucose 6-phosphate <=> beta-D-Fructose 6-phosphate (R02740, EC 5.3.1.9). Catalysed by glucose-6-phosphate isomerase: pgi.
Formaldehyde => Formate. S-Formylglutathione + H2O <=> Formate + Glutathione (R00527, EC 3.1.2.12). Catalysed by S-formylglutathione hydrolase: fghA (MHI61_28255), fghA (MHI61_29955).
Formaldehyde => Formate. Formaldehyde + NAD+ + H2O <=> Formate + NADH + H+ (R00604, EC 1.2.1.46). Catalysed by glutathione-independent formaldehyde dehydrogenase: fdhA (MHI61_31805).
Formaldehyde => Formate. Glutathione + Formaldehyde <=> S-(Hydroxymethyl)glutathione (R06982, EC 4.4.1.22). Catalysed by S-(hydroxymethyl)glutathione synthase: gfa (MHI61_28250), gfa (MHI61_29960).
D-Glucono-1,5-lactone => D-Gluconic acid. D-Glucono-1,5-lactone + H2O <=> D-Gluconic acid (R01519, EC 3.1.1.17). Catalysed by gluconolactonase: MHI61_31875, MHI61_32515.

Name of this pathway: Carbon metabolism - Rhizobium sp. K102
KEGG pathway rhik01200
Class: Pathway map

Modules complete in this genome
Cysteine biosynthesis, serine => cysteine (M00021)
Glyoxylate cycle (M00012)
Glycolysis, core module involving three-carbon compounds (M00002)
Pentose phosphate pathway, oxidative phase, glucose-6P => ribulose-5P (M00006)
Pentose phosphate pathway, non-oxidative phase, fructose-6P => ribose-5P (M00007)
Entner-Doudoroff pathway, glucose-6P => glyceraldehyde-3P + pyruvate (M00008)
CAM (Crassulacean acid metabolism), dark (M00168)
